AGORA2 Enterococcus faecalis B84847: Pyrimidine synthesis
Organism: Enterococcus faecalis B84847
22 reactions and 16 genes.

1. Carbamoyl-Phosphate Synthase (Glutamine-Hydrolysing) (CBPS), EC 6.3.5.5
   2 ATP + L-glutamine + H2O + Bicarbonate -> 2 ADP + Carbamoyl phosphate + L-glutamate + 2 H+ + phosphate  (cytosol)
   Genes: 1151190.3.649_1.peg or 1151190.3.650_4.peg
   Rhea 18636; KEGG R00575; MetaNetX MNXR96485

2. aspartate carbamoyltransferase (ASPCT), EC 2.1.3.2
   L-aspartate + Carbamoyl phosphate -> N-Carbamoyl-L-aspartate + H+ + phosphate  (cytosol)
   Genes: 1151190.3.652_5.peg
   Rhea 20016; KEGG R01397; MetaNetX MNXR96080

3. Dihydroorotase (DHORTS), EC 3.5.2.3
   (S)-dihydroorotate + H2O <-> N-Carbamoyl-L-aspartate + H+  (cytosol)
   Genes: 1151190.3.651_6.peg
   Rhea 24299; KEGG R01993; MetaNetX MNXR97428

4. CTP Synthase (Glutamine) (CTPS2), EC 6.3.4.2
   ATP + L-glutamine + H2O + UTP -> ADP + CTP + L-glutamate + 2 H+ + phosphate  (cytosol)
   Genes: 1151190.3.149_19.peg
   Rhea 26429; KEGG R00573; MetaNetX MNXR96945

5. Fumarate dependent DHORD (DHORDfum), EC 1.3.98.1
   (S)-dihydroorotate + Fumarate -> Orotate + Succinate  (cytosol)
   Genes: 1151190.3.1228_8.peg or 1151190.3.1562_9.peg

6. Orotidine-5-phosphate pyrophosphate phosphoribosyltransferase (OROTPT), EC 2.4.2.10
   Orotate + 5-Phospho-alpha-D-ribose 1-diphosphate -> Orotidine 5-phosphate + Diphosphate  (cytosol)
   Genes: 1151190.3.645_13.peg
   MetaNetX MNXR69599

7. Orotidine-5-Phosphate Decarboxylase (OMPDC), EC 4.1.1.23
   H+ + Orotidine 5-phosphate -> CO2 + UMP  (cytosol)
   Genes: 1151190.3.646_14.peg
   Rhea 11599; KEGG R00965; MetaNetX MNXR102190

8. Uridine Kinase (ATP:Uridine) (URIK1), EC 2.7.1.213, 2.7.1.48
   ATP + Uridine -> ADP + H+ + UMP  (cytosol)
   Genes: Q9A_RS13515
   KEGG R00964; MetaNetX MNXR105162

9. cytidine kinase (dCTP:Cytidine) (URIK10), EC 2.7.1.48
   Cytidine + dCTP -> CMP + dCDP + H+  (cytosol)
   Genes: Q9A_RS13515
   MetaNetX MNXR73903

10. cytidine kinase (dUTP:Cytidine) (URIK11), EC 2.7.1.48
   Cytidine + dUTP -> CMP + dUDP + H+  (cytosol)
   Genes: Q9A_RS13515
   MetaNetX MNXR73904

11. cytidine kinase (dATP:Cytidine) (URIK12), EC 2.7.1.48
   Cytidine + dATP -> CMP + dADP + H+  (cytosol)
   Genes: Q9A_RS13515
   MetaNetX MNXR59265

12. cytidine kinase (dGTP:Cytidine) (URIK13), EC 2.7.1.48
   Cytidine + dGTP -> CMP + dGDP + H+  (cytosol)
   Genes: Q9A_RS13515
   MetaNetX MNXR73843

13. cytidine kinase (dTTP:Cytidine) (URIK14), EC 2.7.1.48
   Cytidine + dTTP -> CMP + dTDP + H+  (cytosol)
   Genes: Q9A_RS13515
   MetaNetX MNXR73844

14. uridine kinase (GTP:Uridine) (URIK2), EC 2.7.1.48
   GTP + Uridine -> GDP + H+ + UMP  (cytosol)
   Genes: Q9A_RS13515
   KEGG R00968; MetaNetX MNXR105163

15. uridine kinase (ITP:Uridine) (URIK3), EC 2.7.1.48
   ITP(3-) + Uridine -> H+ + IDP(3-) + UMP  (cytosol)
   Genes: Q9A_RS13515
   KEGG R00970; MetaNetX MNXR105164

16. uridine kinase (UTP:Uridine) (URIK4), EC 2.7.1.48
   Uridine + UTP -> H+ + UDP + UMP  (cytosol)
   Genes: Q9A_RS13515
   MetaNetX MNXR73712

17. uridine kinase (dCTP:Uridine) (URIK5), EC 2.7.1.48
   dCTP + Uridine -> dCDP + H+ + UMP  (cytosol)
   Genes: Q9A_RS13515
   MetaNetX MNXR73895

18. uridine kinase (dUTP:Uridine) (URIK6), EC 2.7.1.48
   dUTP + Uridine -> dUDP + H+ + UMP  (cytosol)
   Genes: Q9A_RS13515
   MetaNetX MNXR73896

19. uridine kinase (dATP:Uridine) (URIK7), EC 2.7.1.48
   dATP + Uridine -> dADP + H+ + UMP  (cytosol)
   Genes: Q9A_RS13515
   MetaNetX MNXR59266

20. uridine kinase (dGTP:Uridine) (URIK8), EC 2.7.1.48
   dGTP + Uridine -> dGDP + H+ + UMP  (cytosol)
   Genes: Q9A_RS13515
   MetaNetX MNXR73814

21. uridine kinase (dTTP:Uridine) (URIK9), EC 2.7.1.48
   dTTP + Uridine -> dTDP + H+ + UMP  (cytosol)
   Genes: Q9A_RS13515
   MetaNetX MNXR73845

22. yUMP synthetase (YUMPS), EC 4.2.1.70
   alpha-D-Ribose 5-phosphate + uracil <-> H2O + Pseudouridine 5-phosphate  (cytosol)
   Genes: ((Q9A_RS15845 or Q9A_RS17515) and Q9A_RS04930) or (Q9A_RS12825 and unknown gene and Q9A_RS05840 and Q9A_RS06740 and unknown genes
   MetaNetX MNXR70083

Genes: 1151190.3.652_5.peg, 1151190.3.649_1.peg, 1151190.3.650_4.peg, 1151190.3.149_19.peg, 1151190.3.1228_8.peg, 1151190.3.1562_9.peg, 1151190.3.651_6.peg, 1151190.3.646_14.peg, 1151190.3.645_13.peg, Q9A_RS13515, Q9A_RS15845, Q9A_RS17515, Q9A_RS04930, Q9A_RS12825, Q9A_RS05840, Q9A_RS06740